# Biosynthesis of cofactors - Allofrancisella guangzhouensis
KEGG pathway fgu01240
Organism: Allofrancisella guangzhouensis (Prokaryotes > Bacteria > other Gammaproteobacteria > Allofrancisella)
Projected from a reference pathway through KEGG orthologs, so not all of it need apply to this organism.
Only part of this genome's gene assignments is listed here.
Class: Pathway map

[Pimeloyl-ACP biosynthesis, BioC-BioH pathway, malonyl-ACP => pimeloyl-ACP (module M00572, complete in this genome)]
1) Malonyl-[acyl-carrier protein] => Malonyl-[acp] methyl ester. S-Adenosyl-L-methionine + Malonyl-[acyl-carrier protein] <=> S-Adenosyl-L-homocysteine + Malonyl-[acp] methyl ester (R09543, EC 2.1.1.197). Catalysed by malonyl-CoA O-methyltransferase: SD28_04655, SD28_07595.
2) Malonyl-[acp] methyl ester => 3-Ketoglutaryl-[acp] methyl ester. Malonyl-[acp] methyl ester + Malonyl-[acyl-carrier protein] <=> 3-Ketoglutaryl-[acp] methyl ester + CO2 + Acyl-carrier protein (R10115, EC 2.3.1.179). Catalysed by 3-oxoacyl-[acyl-carrier-protein] synthase II: SD28_06025.
3) 3-Ketoglutaryl-[acp] methyl ester => 3-Hydroxyglutaryl-[acp] methyl ester. 3-Ketoglutaryl-[acp] methyl ester + NADPH + H+ <=> 3-Hydroxyglutaryl-[acp] methyl ester + NADP+ (R10116, EC 1.1.1.100). Catalysed by 3-oxoacyl-[acyl-carrier protein] reductase: fabG (SD28_06035).
4) 3-Hydroxyglutaryl-[acp] methyl ester => Enoylglutaryl-[acp] methyl ester. 3-Hydroxyglutaryl-[acp] methyl ester <=> Enoylglutaryl-[acp] methyl ester + H2O (R10117, EC 4.2.1.59). Catalysed by 3-hydroxyacyl-[acyl-carrier-protein] dehydratase: SD28_03375.
5) Enoylglutaryl-[acp] methyl ester => Glutaryl-[acp] methyl ester. Enoylglutaryl-[acp] methyl ester + NADPH + H+ <=> Glutaryl-[acp] methyl ester + NADP+ (R10118, EC 1.3.1.10). Catalysed by enoyl-[acyl-carrier protein] reductase I: SD28_03865.
6) Glutaryl-[acp] methyl ester => 3-Ketopimeloyl-[acp] methyl ester. Glutaryl-[acp] methyl ester + Malonyl-[acyl-carrier protein] <=> 3-Ketopimeloyl-[acp] methyl ester + CO2 + Acyl-carrier protein (R10119, EC 2.3.1.179). Catalysed by 3-oxoacyl-[acyl-carrier-protein] synthase II: SD28_06025.
7) 3-Ketopimeloyl-[acp] methyl ester => 3-Hydroxypimeloyl-[acp] methyl ester. 3-Ketopimeloyl-[acp] methyl ester + NADPH + H+ <=> 3-Hydroxypimeloyl-[acp] methyl ester + NADP+ (R10120, EC 1.1.1.100). Catalysed by 3-oxoacyl-[acyl-carrier protein] reductase: fabG.
8) 3-Hydroxypimeloyl-[acp] methyl ester => Enoylpimeloyl-[acp] methyl ester. 3-Hydroxypimeloyl-[acp] methyl ester <=> Enoylpimeloyl-[acp] methyl ester + H2O (R10121, EC 4.2.1.59). Catalysed by 3-hydroxyacyl-[acyl-carrier-protein] dehydratase: SD28_03375.
9) Enoylpimeloyl-[acp] methyl ester => Pimeloyl-[acyl-carrier protein] methyl ester. Enoylpimeloyl-[acp] methyl ester + NADPH + H+ <=> Pimeloyl-[acyl-carrier protein] methyl ester + NADP+ (R10122, EC 1.3.1.10). Catalysed by enoyl-[acyl-carrier protein] reductase I: SD28_03865.
10) Pimeloyl-[acyl-carrier protein] methyl ester => Pimeloyl-[acyl-carrier protein]. Reaction R09725.

[Pyrimidine ribonucleotide biosynthesis, UMP => UDP/UTP,CDP/CTP (module M00052, complete in this genome)]
1) UMP <=> UDP. ATP + UMP <=> ADP + UDP (R00158, EC 2.7.4.22). Catalysed by uridylate kinase: SD28_02260.
2) UDP <=> UTP. ATP + UDP <=> ADP + UTP (R00156, EC 2.7.4.6). Catalysed by nucleoside-diphosphate kinase: SD28_02455.
3) UTP => CTP. ATP + UTP + Ammonia <=> ADP + Orthophosphate + CTP (R00571, EC 6.3.4.2). Catalysed by CTP synthase: pyrG (SD28_02450). Alternatively: ATP + UTP + L-Glutamine + H2O <=> ADP + Orthophosphate + CTP + L-Glutamate (R00573, EC 6.3.4.2). Catalysed by CTP synthase: pyrG.
4) CTP <=> CDP. ATP + CDP <=> ADP + CTP (R00570, EC 2.7.4.6). Catalysed by nucleoside-diphosphate kinase: SD28_02455.

[Coenzyme A biosynthesis, pantothenate => CoA (module M00120, complete in this genome)]
1) Pantothenate => D-4'-Phosphopantothenate. Reaction R03018.
2) D-4'-Phosphopantothenate => (R)-4'-Phosphopantothenoyl-L-cysteine. CTP + D-4'-Phosphopantothenate + L-Cysteine <=> CMP + Diphosphate + (R)-4'-Phosphopantothenoyl-L-cysteine (R04231, EC 6.3.2.5). Catalysed by phosphopantothenoylcysteine decarboxylase / phosphopantothenate---cysteine ligase: SD28_05465.
3) (R)-4'-Phosphopantothenoyl-L-cysteine => Pantetheine 4'-phosphate. (R)-4'-Phosphopantothenoyl-L-cysteine <=> Pantetheine 4'-phosphate + CO2 (R03269, EC 4.1.1.36). Catalysed by phosphopantothenoylcysteine decarboxylase / phosphopantothenate---cysteine ligase: SD28_05465.
4) Pantetheine 4'-phosphate => Dephospho-CoA. ATP + Pantetheine 4'-phosphate <=> Diphosphate + Dephospho-CoA (R03035, EC 2.7.7.3). Catalysed by pantetheine-phosphate adenylyltransferase: SD28_04210.
5) Dephospho-CoA => CoA. ATP + Dephospho-CoA <=> ADP + CoA (R00130, EC 2.7.1.24). Catalysed by dephospho-CoA kinase: coaE (SD28_03210).

[Biotin biosynthesis, pimeloyl-ACP/CoA => biotin (module M00123, complete in this genome)]
1) Pimeloyl-[acyl-carrier protein] => 8-Amino-7-oxononanoate. Pimeloyl-[acyl-carrier protein] + L-Alanine <=> 8-Amino-7-oxononanoate + Acyl-carrier protein + CO2 (R10124, EC 2.3.1.47). Catalysed by 8-amino-7-oxononanoate synthase: SD28_04660.
2) New starting compound: Pimeloyl-CoA => 8-Amino-7-oxononanoate. Pimeloyl-CoA + L-Alanine <=> 8-Amino-7-oxononanoate + CoA + CO2 (R03210, EC 2.3.1.47). Catalysed by 8-amino-7-oxononanoate synthase: SD28_04660.
3) 8-Amino-7-oxononanoate => 7,8-Diaminononanoate. S-Adenosyl-L-methionine + 8-Amino-7-oxononanoate <=> S-Adenosyl-4-methylthio-2-oxobutanoate + 7,8-Diaminononanoate (R03231, EC 2.6.1.62). Catalysed by adenosylmethionine---8-amino-7-oxononanoate aminotransferase: SD28_04670.
4) 7,8-Diaminononanoate => Dethiobiotin. ATP + 7,8-Diaminononanoate + CO2 <=> ADP + Orthophosphate + Dethiobiotin (R03182, EC 6.3.3.3). Catalysed by dethiobiotin synthetase: SD28_04650.
5) Dethiobiotin => Biotin. Reaction R01078.

[Adenine ribonucleotide biosynthesis, IMP => ADP,ATP (module M00049, complete in this genome)]
1) IMP => N6-(1,2-Dicarboxyethyl)-AMP. Reaction R01135.
2) N6-(1,2-Dicarboxyethyl)-AMP => AMP. Reaction R01083.
3) AMP => ADP. ATP + AMP <=> 2 ADP (R00127, EC 2.7.4.3). Catalysed by adenylate kinase: adk (SD28_05530).
4) ADP => ATP. ATP + NDP <=> ADP + Nucleoside triphosphate (R00331, EC 2.7.4.6). Catalysed by nucleoside-diphosphate kinase: SD28_02455.

[Lipoic acid biosynthesis, plants and bacteria, octanoyl-ACP => dihydrolipoyl-E2/H (module M00881, complete in this genome)]
1) Octanoyl-[acp] => [Lipoyl-carrier protein E2]-N6-octanoyl-L-lysine. Reaction R12427.
2) [Lipoyl-carrier protein E2]-N6-octanoyl-L-lysine => Enzyme N6-(dihydrolipoyl)lysine. [Lipoyl-carrier protein E2]-N6-octanoyl-L-lysine + [Fe-S] cluster scaffold protein carrying a [4Fe-4S]2+ cluster + 2 S-Adenosyl-L-methionine + 2 Reduced [2Fe-2S] ferredoxin + 8 H+ <=> Enzyme N6-(dihydrolipoyl)lysine + [Fe-S] cluster scaffold protein + 2 Hydrogen sulfide + 4 Fe2+ + 2 L-Methionine + 2 5'-Deoxyadenosine + 2 Oxidized [2Fe-2S] ferredoxin (R12423, EC 2.8.1.8). Catalysed by lipoyl synthase: SD28_06550.
3) From the substrate of step 1: Octanoyl-[acp] => [Glycine cleavage system H]-N6-octanoyl-L-lysine. Reaction R12428.
4) [Glycine cleavage system H]-N6-octanoyl-L-lysine => Dihydrolipoylprotein. [Glycine cleavage system H]-N6-octanoyl-L-lysine + [Fe-S] cluster scaffold protein carrying a [4Fe-4S]2+ cluster + 2 S-Adenosyl-L-methionine + 2 Reduced [2Fe-2S] ferredoxin + 8 H+ <=> Dihydrolipoylprotein + [Fe-S] cluster scaffold protein + 2 Hydrogen sulfide + 4 Fe2+ + 2 L-Methionine + 2 5'-Deoxyadenosine + 2 Oxidized [2Fe-2S] ferredoxin (R12424, EC 2.8.1.8). Catalysed by lipoyl synthase: SD28_06550.

[Tetrahydrofolate biosynthesis, mediated by ribA and trpF, GTP => THF (module M00840, partly present)]
1) GTP => 2,5-Diamino-6-(5-phospho-D-ribosylamino)pyrimidin-4(3H)-one. GTP + 4 H2O <=> Formate + 2,5-Diamino-6-(5-phospho-D-ribosylamino)pyrimidin-4(3H)-one + 2 Orthophosphate (R00425, EC 3.5.4.25). Catalysed by 3,4-dihydroxy 2-butanone 4-phosphate synthase / GTP cyclohydrolase II: SD28_00995.
2) 2,5-Diamino-6-(5-phospho-D-ribosylamino)pyrimidin-4(3H)-one => Dihydroneopterin phosphate. Reaction R11072.
3) Dihydroneopterin phosphate => 7,8-Dihydroneopterin. Reaction R04621.
4) 7,8-Dihydroneopterin => 6-(Hydroxymethyl)-7,8-dihydropterin. 7,8-Dihydroneopterin <=> Glycolaldehyde + 6-(Hydroxymethyl)-7,8-dihydropterin (R03504, EC 4.1.2.25). Catalysed by 7,8-dihydroneopterin aldolase/epimerase/oxygenase: SD28_04425.
5) 6-(Hydroxymethyl)-7,8-dihydropterin => 6-Hydroxymethyl-7,8-dihydropterin diphosphate. ATP + 6-(Hydroxymethyl)-7,8-dihydropterin <=> AMP + 6-Hydroxymethyl-7,8-dihydropterin diphosphate (R03503, EC 2.7.6.3). Catalysed by 2-amino-4-hydroxy-6-hydroxymethyldihydropteridine diphosphokinase / dihydropteroate synthase: SD28_04420.
6) From the product of step 4: 6-(Hydroxymethyl)-7,8-dihydropterin => Dihydropteroate. 6-(Hydroxymethyl)-7,8-dihydropterin + 4-Aminobenzoate <=> Dihydropteroate + H2O (R03066, EC 2.5.1.15). Catalysed by 2-amino-4-hydroxy-6-hydroxymethyldihydropteridine diphosphokinase / dihydropteroate synthase: SD28_04420.
7) From the product of step 5: 6-Hydroxymethyl-7,8-dihydropterin diphosphate => Dihydropteroate. 6-Hydroxymethyl-7,8-dihydropterin diphosphate + 4-Aminobenzoate <=> Diphosphate + Dihydropteroate (R03067, EC 2.5.1.15). Catalysed by 2-amino-4-hydroxy-6-hydroxymethyldihydropteridine diphosphokinase / dihydropteroate synthase: SD28_04420.
8) Dihydropteroate => Dihydrofolate. ATP + Dihydropteroate + L-Glutamate <=> ADP + Orthophosphate + Dihydrofolate (R02237, EC 6.3.2.12, 6.3.2.17). Catalysed by dihydrofolate synthase / folylpolyglutamate synthase: SD28_02465.
9) Dihydrofolate <=> Tetrahydrofolate. Tetrahydrofolate + NAD+ <=> Dihydrofolate + NADH + H+ (R00936, EC 1.5.1.3). Catalysed by dihydrofolate reductase: SD28_02240. Alternatively: Tetrahydrofolate + NADP+ <=> Dihydrofolate + NADPH + H+ (R00939, EC 1.5.1.3). Catalysed by dihydrofolate reductase: SD28_02240.

[De novo pyrimidine biosynthesis, glutamine (+ PRPP) => UMP (module M00051, partly present)]
1) L-Glutamine => Carbamoyl phosphate. 2 ATP + L-Glutamine + HCO3- + H2O <=> 2 ADP + Orthophosphate + L-Glutamate + Carbamoyl phosphate (R00575, EC 6.3.5.5). Catalysed by carbamoyl-phosphate synthase large subunit: SD28_01360; carbamoyl-phosphate synthase small subunit: SD28_01365.
2) Carbamoyl phosphate => N-Carbamoyl-L-aspartate. Carbamoyl phosphate + L-Aspartate <=> Orthophosphate + N-Carbamoyl-L-aspartate (R01397, EC 2.1.3.2). Catalysed by aspartate carbamoyltransferase catalytic subunit: SD28_01355.
3) N-Carbamoyl-L-aspartate => (S)-Dihydroorotate. (S)-Dihydroorotate + H2O <=> N-Carbamoyl-L-aspartate (R01993, EC 3.5.2.3). Catalysed by dihydroorotase: SD28_01140.
4) (S)-Dihydroorotate => Orotate. (S)-Dihydroorotate + Quinone <=> Orotate + Hydroquinone (R01868, EC 1.3.5.2). Catalysed by dihydroorotate dehydrogenase: SD28_01155.
5) Orotate + 5-Phospho-alpha-D-ribose 1-diphosphate => Orotidine 5'-phosphate. Orotidine 5'-phosphate + Diphosphate <=> Orotate + 5-Phospho-alpha-D-ribose 1-diphosphate (R01870, EC 2.4.2.10). Catalysed by orotate phosphoribosyltransferase: pyrE (SD28_05995).
6) Orotidine 5'-phosphate => UMP. Orotidine 5'-phosphate <=> UMP + CO2 (R00965, EC 4.1.1.23). Catalysed by orotidine-5'-phosphate decarboxylase: SD28_01150.

[Further reactions]
- Uroporphyrinogen III => Coproporphyrinogen III. Uroporphyrinogen III <=> Coproporphyrinogen III + 4 CO2 (R03197, EC 4.1.1.37). Catalysed by uroporphyrinogen decarboxylase: hemE (SD28_00780).
- Protoporphyrin => Heme. Protoporphyrin + Fe2+ <=> Heme + 2 H+ (R00310, EC 4.98.1.1). Catalysed by protoporphyrin/coproporphyrin ferrochelatase: hemH (SD28_05455).
- D-Ribulose 5-phosphate => L-3,4-Dihydroxybutan-2-one 4-phosphate. D-Ribulose 5-phosphate <=> L-3,4-Dihydroxybutan-2-one 4-phosphate + Formate (R07281, EC 4.1.99.12). Catalysed by 3,4-dihydroxy 2-butanone 4-phosphate synthase / GTP cyclohydrolase II: SD28_00995.
- Riboflavin => FMN. ATP + Riboflavin <=> ADP + FMN (R00549, EC 2.7.1.26). Catalysed by riboflavin kinase / FMN adenylyltransferase: SD28_07645.
- FMN => FAD. ATP + FMN <=> Diphosphate + FAD (R00161, EC 2.7.7.2). Catalysed by riboflavin kinase / FMN adenylyltransferase: SD28_07645.
- Demethylmenaquinol => Menaquinol. Demethylmenaquinol + S-Adenosyl-L-methionine <=> Menaquinol + S-Adenosyl-L-homocysteine (R09736, EC 2.1.1.163). Catalysed by demethylmenaquinone methyltransferase / 2-methoxy-6-polyprenyl-1,4-benzoquinol methylase: ubiE (SD28_07570).
- 2-Polyprenyl-6-methoxyphenol => 2-Methoxy-6-all-trans-polyprenyl-1,4-benzoquinol. 2-Polyprenyl-6-methoxyphenol + Oxygen <=> 2-Methoxy-6-all-trans-polyprenyl-1,4-benzoquinol + H2O (R12658, EC 1.14.13.-). Catalysed by 2-octaprenyl-6-methoxyphenol hydroxylase: SD28_05650.
- 2-Methoxy-6-all-trans-polyprenyl-1,4-benzoquinol => 5-Methoxy-2-methyl-3-(all-trans-polyprenyl)benzene-1,4-diol. S-Adenosyl-L-methionine + 2-Methoxy-6-all-trans-polyprenyl-1,4-benzoquinol <=> S-Adenosyl-L-homocysteine + 5-Methoxy-2-methyl-3-(all-trans-polyprenyl)benzene-1,4-diol (R09737, EC 2.1.1.201). Catalysed by demethylmenaquinone methyltransferase / 2-methoxy-6-polyprenyl-1,4-benzoquinol methylase: ubiE.
- Coproporphyrin III => Fe-coproporphyrin III. Fe-coproporphyrin III + 2 H+ <=> Coproporphyrin III + Fe2+ (R11329, EC 4.99.1.9). Catalysed by protoporphyrin/coproporphyrin ferrochelatase: hemH.
- 8-Amino-7-(carboxyamino)nonanoate => Dethiobiotin. 8-Amino-7-(carboxyamino)nonanoate + ATP <=> Dethiobiotin + ADP + Orthophosphate (R12934, EC 6.3.3.3). Catalysed by dethiobiotin synthetase: SD28_04650.
- Tetrahydrofolate => 5,10-Methylenetetrahydrofolate. 5,10-Methylenetetrahydrofolate + Glycine + H2O <=> Tetrahydrofolate + L-Serine (R00945, EC 2.1.2.1). Catalysed by glycine hydroxymethyltransferase: glyA (SD28_04505).
- Chorismate => 4-Amino-4-deoxychorismate. Chorismate + L-Glutamine <=> 4-Amino-4-deoxychorismate + L-Glutamate (R01716, EC 2.6.1.85). Catalysed by para-aminobenzoate synthetase / 4-amino-4-deoxychorismate lyase: SD28_04435.
- 4-Amino-4-deoxychorismate => 4-Aminobenzoate. 4-Amino-4-deoxychorismate <=> 4-Aminobenzoate + Pyruvate (R05553, EC 4.1.3.38). Catalysed by para-aminobenzoate synthetase / 4-amino-4-deoxychorismate lyase: SD28_04435.
- GTP => 7,8-Dihydroneopterin 3'-triphosphate. GTP + H2O <=> 7,8-Dihydroneopterin 3'-triphosphate + Formate (R00424, EC 3.5.4.16). Catalysed by GTP cyclohydrolase IA: SD28_03265, SD28_05115.
- 7,8-Dihydroneopterin 3'-triphosphate => 6-Pyruvoyltetrahydropterin. 7,8-Dihydroneopterin 3'-triphosphate <=> 6-Pyruvoyltetrahydropterin + Triphosphate (R04286, EC 4.2.3.12). Catalysed by 6-pyruvoyltetrahydropterin/6-carboxytetrahydropterin synthase: SD28_03250.
- Dihydrofolate <=> Folate. Dihydrofolate + NAD+ <=> Folate + NADH + H+ (R02235, EC 1.5.1.3). Catalysed by dihydrofolate reductase: SD28_02240.
- Folate => Tetrahydrofolate. Tetrahydrofolate + 2 NAD+ <=> Folate + 2 NADH + 2 H+ (R00937, EC 1.5.1.3). Catalysed by dihydrofolate reductase: SD28_02240.
- Tetrahydrofolate <=> THF-L-glutamate. ATP + Tetrahydrofolate + L-Glutamate <=> ADP + Orthophosphate + THF-L-glutamate (R00942, EC 6.3.2.17). Catalysed by dihydrofolate synthase / folylpolyglutamate synthase: SD28_02465.
- Folate => Tetrahydrofolate. Tetrahydrofolate + 2 NADP+ <=> Folate + 2 NADPH + 2 H+ (R00940, EC 1.5.1.3). Catalysed by dihydrofolate reductase: SD28_02240.
- Dihydrofolate <=> Folate. Dihydrofolate + NADP+ <=> Folate + NADPH + H+ (R02236, EC 1.5.1.3). Catalysed by dihydrofolate reductase: SD28_02240.
- Enzyme N6-(dihydrolipoyl)lysine <=> Enzyme N6-(lipoyl)lysine. Enzyme N6-(dihydrolipoyl)lysine + NAD+ <=> Enzyme N6-(lipoyl)lysine + NADH + H+ (R07618, EC 1.8.1.4). Catalysed by dihydrolipoyl dehydrogenase: SD28_03235.
- Pyridoxal <=> Pyridoxal phosphate. ATP + Pyridoxal <=> ADP + Pyridoxal phosphate (R00174, EC 2.7.1.35). Catalysed by pyridoxine kinase: SD28_02055.
- Pyridoxine <=> Pyridoxine phosphate. ATP + Pyridoxine <=> ADP + Pyridoxine phosphate (R01909, EC 2.7.1.35). Catalysed by pyridoxine kinase: SD28_02055.
- 7,8-Dihydrobiopterin => Tetrahydrobiopterin. Tetrahydrobiopterin + NADP+ <=> 7,8-Dihydrobiopterin + NADPH + H+ (R11765, EC 1.5.1.3). Catalysed by dihydrofolate reductase: SD28_02240.
- THF-polyglutamate <=> THF-polyglutamate. ATP + THF-polyglutamate(n) + L-Glutamate <=> ADP + Orthophosphate + THF-polyglutamate(n+1) (R04241, EC 6.3.2.17). Catalysed by dihydrofolate synthase / folylpolyglutamate synthase: SD28_02465.

[Modules complete in this genome]
- Adenine ribonucleotide biosynthesis, IMP => ADP,ATP (M00049)
- Pyrimidine ribonucleotide biosynthesis, UMP => UDP/UTP,CDP/CTP (M00052)
- Coenzyme A biosynthesis, pantothenate => CoA (M00120)
- Biotin biosynthesis, pimeloyl-ACP/CoA => biotin (M00123)
- Pimeloyl-ACP biosynthesis, BioC-BioH pathway, malonyl-ACP => pimeloyl-ACP (M00572)
- Lipoic acid biosynthesis, plants and bacteria, octanoyl-ACP => dihydrolipoyl-E2/H (M00881)
